# Cardiolipin Biosynthesis CL(i-12:0/a-15:0/i-17:0/a-25:0) (SMP0049970, PW050878)

Organism: Homo sapiens
Category: Disease

## Summary
Cardiolipin (CL) is an important component of the inner mitochondrial membrane where it constitutes about 20% of the total lipid composition. It is essential for the optimal function of numerous enzymes that are involved in mitochondrial energy metabolism. (Wikipedia) Cardiolipin biosynthesis occurs mainly in the mitochondria, but there also exists an alternative synthesis route for CDP-diacylglycerol that takes place in the endoplasmic reticulum. This second route may supplement this pathway. All membrane-localized enzymes are coloured dark green in the image. First, dihydroxyacetone phosphate (or glycerone phosphate) from glycolysis is used by the cytosolic enzyme glycerol-3-phosphate dehydrogenase [NAD(+)] to synthesize sn-glycerol 3-phosphate. Second, the mitochondrial outer membrane enzyme glycerol-3-phosphate acyltransferase esterifies an acyl-group to the sn-1 position of sn-glycerol 3-phosphate to form 1-acyl-sn-glycerol 3-phosphate (lysophosphatidic acid or LPA). Third, the enzyme 1-acyl-sn-glycerol-3-phosphate acyltransferase converts LPA into phosphatidic acid (PA or 1,2-diacyl-sn-glycerol 3-phosphate) by esterifying an acyl-group to the sn-2 position of the glycerol backbone. PA is then transferred to the inner mitochondrial membrane to continue cardiolipin synthesis. Fourth, magnesium-dependent phosphatidate cytidylyltransferase catalyzes the conversion of PA into CDP-diacylglycerol. Fifth, CDP-diacylglycerol--glycerol-3-phosphate 3-phosphatidyltransferase synthesizes phosphatidylglycerophosphate (PGP). Sixth, phosphatidylglycerophosphatase and protein-tyrosine phosphatase dephosphorylates PGP to form phosphatidylglycerol (PG). Last, cardiolipin synthase catalyzes the synthesis of cardiolipin by transferring a phosphatidyl group from a second CDP-diacylglycerol to PG. It requires a divalent metal cation cofactor. Newly synthesized cardiolipins undergo remodeling, a process carried out by the enzyme tafazzin. A mutated tafazzin gene disrupts this post-synthetic remodeling and causes Barth syndrome (BTHS), an X-linked human disease (PMID: 16973164). BTHS patients seem to lack acyl specificity and consequently, many potential cardiolipin species can exist (PMID: 16226238).

## Reactions
1. NADH + Dihydroxyacetone phosphate + Hydrogen Ion => NAD + Glycerol 3-phosphate; enzyme: Glycerol-3-phosphate dehydrogenase [NAD(+)], cytoplasmic (GPD1)
2. Isododecanoyl-CoA + Glycerol 3-phosphate => Coenzyme A + LPA(i-12:0/0:0); enzyme: Glycerol-3-phosphate acyltransferase 1, mitochondrial (GPAM)
3. LPA(i-12:0/0:0) + Anteisopentadecanoyl-CoA => Coenzyme A + PA(i-12:0/a-15:0); enzyme: 1-acyl-sn-glycerol-3-phosphate acyltransferase epsilon (AGPAT5)
4. Cytidine triphosphate + PA(i-12:0/a-15:0) => CDP-DG(i-12:0/a-15:0) + Pyrophosphate; enzyme: Phosphatidate cytidylyltransferase 2 (CDS2); EC 2.7.7.41
5. CDP-DG(i-12:0/a-15:0) + Glycerol 3-phosphate => Cytidine monophosphate + PGP(i-12:0/a-15:0); enzyme: CDP-diacylglycerol--glycerol-3-phosphate 3-phosphatidyltransferase, mitochondrial (PGS1); EC 2.7.8.5
6. Water + PGP(i-12:0/a-15:0) => PG(i-12:0/a-15:0) + Phosphate; enzyme: Phosphatidylglycerophosphatase and protein-tyrosine phosphatase 1 (PTPMT1)
7. PG(i-12:0/a-15:0) + CDP-DG(i-17:0/a-25:0) => Cytidine monophosphate + CL(i-12:0/a-15:0/i-17:0/a-25:0); enzyme: Cardiolipin synthase (CRLS1)

## Linked pathways
Glycolysis via Dihydroxyacetone phosphate

## Proteins
Phosphatidate cytidylyltransferase 2 (CDS2, O95674); Cardiolipin synthase (CRLS1, Q9UJA2); CDP-diacylglycerol--glycerol-3-phosphate 3-phosphatidyltransferase, mitochondrial (PGS1, Q32NB8); Glycerol-3-phosphate acyltransferase 1, mitochondrial (GPAM, Q9HCL2); Glycerol-3-phosphate dehydrogenase [NAD(+)], cytoplasmic (GPD1, P21695); Phosphatidylglycerophosphatase and protein-tyrosine phosphatase 1 (PTPMT1, Q8WUK0); 1-acyl-sn-glycerol-3-phosphate acyltransferase epsilon (AGPAT5, Q9NUQ2)

## Metabolites
Anteisopentadecanoyl-CoA; CDP-DG(i-12:0/a-15:0); CDP-DG(i-17:0/a-25:0); CL(i-12:0/a-15:0/i-17:0/a-25:0); Coenzyme A; Cytidine monophosphate; Cytidine triphosphate; Dihydroxyacetone phosphate; Glycerol 3-phosphate; Hydrogen Ion; Isododecanoyl-CoA; LPA(i-12:0/0:0); NAD; NADH; PA(i-12:0/a-15:0); PG(i-12:0/a-15:0); PGP(i-12:0/a-15:0); Phosphate; Pyrophosphate; Water

## References
PMID 16678169, PMID 21173190, PMID 22409430, PMID 18238778, PMID 16460752, PMID 24549054, PMID 7772607, PMID 14702039, PMID 17974005